One subsystem of Mergem of iYO844 translated to bigg (mergem v1.1.0) (felipeg210303/B.-subtilis-FBA), a genome-scale metabolic model of Bacillus subtilis subsp. subtilis str. 168: 47 reactions and 55 genes.
The model file names no subsystems; reactions are grouped by the subsystem or pathway that their identifiers have in BiGG, VMH, KEGG or MetaCyc, so a group may be only a fragment of its pathway.

1. N-acetylneuraminate proton symport
   N-Acetylneuraminate [extracellular space] + H+ [extracellular space] -> N-Acetylneuraminate [cytosol] + H+ [cytosol]
   Rhea 28990, 28989; MetaNetX MNXR95291

2. Acetate reversible transport via proton symport
   Acetate [extracellular space] + H+ [extracellular space] <-> Acetate [cytosol] + H+ [cytosol]
   MetaNetX MNXR95429

3. Adenine transport in via proton symport
   Adenine [extracellular space] + H+ [extracellular space] -> Adenine [cytosol] + H+ [cytosol]
   Rhea 28722, 28720; MetaNetX MNXR95446

4. D arabinose reversible transport
   D Arabinose [extracellular space] <-> D Arabinose [cytosol]
   MetaNetX MNXR95912

5. 2 oxoglutarate reversible transport via symport
   2-Oxoglutarate [extracellular space] + H+ [extracellular space] -> 2-Oxoglutarate [cytosol] + H+ [cytosol]
   Genes: maeS [BSU07570] or yoaB [BSU18540]
   Rhea 29011, 29013; MetaNetX MNXR95661

6. CO2 transporter via diffusion
   CO2 [extracellular space] <-> CO2 [cytosol]
   MetaNetX MNXR96810

7. L alanine reversible transport via proton symport
   L-Alanine [extracellular space] + H+ [extracellular space] -> L-Alanine [cytosol] + H+ [cytosol]
   Genes: alaP [BSU27810] or glnT [BSU02420] or alsT [BSU18120]
   Rhea 29446, 29444; MetaNetX MNXR95704

8. L arganine reversible transport via proton symport
   L-Arginine [extracellular space] + H+ [extracellular space] -> L-Arginine [cytosol] + H+ [cytosol]
   Genes: lysP [BSU33330] or rocE [BSU40330] or rocC [BSU37760]
   MetaNetX MNXR95953

9. Deoxyadenosine transport in via proton symport
   Deoxyadenosine [extracellular space] + H+ [extracellular space] -> Deoxyadenosine [cytosol] + H+ [cytosol]
   Genes: yxlA [BSU38710]
   Rhea 29982, 29979; MetaNetX MNXR97080

10. Citrate reversible transport via symport
   Citrate [extracellular space] + H+ [extracellular space] <-> Citrate [cytosol] + H+ [cytosol]
   Genes: cimH [BSU38770] or yraO [BSU26860]
   Rhea 32126, 32123; MetaNetX MNXR96746

11. D glucosamine 6 phosphate reversible uniport
   D-Glucosamine 6-phosphate [extracellular space] <-> D-Glucosamine 6-phosphate [cytosol]
   MetaNetX MNXR100031

12. Glycine reversible transport via proton symport
   Glycine [extracellular space] + H+ [extracellular space] <-> Glycine [cytosol] + H+ [cytosol]
   Rhea 28901, 28902; MetaNetX MNXR100368

13. H2O transport via diffusion
   H2O [extracellular space] <-> H2O [cytosol]
   Rhea 29668, 29669; MetaNetX MNXR98641

14. Guanosine transport in via proton symport
   Guanosine [extracellular space] + H+ [extracellular space] <-> Guanosine [cytosol] + H+ [cytosol]
   Genes: yxlA [BSU38710]
   MetaNetX MNXR100434

15. Glycerol transport via channel
   Glycerol [cytosol] <-> Glycerol [extracellular space]
   Genes: glpF [BSU09280]
   Rhea 29676, 29678; MetaNetX MNXR100343

16. Deoxyribose transport via ABC system
   ATP [cytosol] + Deoxyribose [extracellular space] + H2O [cytosol] -> ADP [cytosol] + Deoxyribose [cytosol] + H+ [cytosol] + Phosphate [cytosol]
   Genes: rbsA [BSU35940] and rbsB [BSU35960] and rbsC [BSU35950] and rbsD [BSU35930]
   MetaNetX MNXR97782

17. Hypoxanthine reversible transport via proton symport
   H+ [extracellular space] + Hypoxanthine [extracellular space] -> H+ [cytosol] + Hypoxanthine [cytosol]
   Genes: pbuG [BSU06370] or pbuO [BSU29990]
   MetaNetX MNXR100748

18. Guanine reversible transport via proton symport
   Guanine [extracellular space] + H+ [extracellular space] -> Guanine [cytosol] + H+ [cytosol]
   Genes: pbuG [BSU06370] or pbuO [BSU29990]
   MetaNetX MNXR100466

19. Potassium reversible transport  via proton symport
   H+ [extracellular space] + Potassium [extracellular space] -> H+ [cytosol] + Potassium [cytosol]
   Genes: (ktrA [BSU31090] and ktrB [BSU31100]) or (ktrC [BSU14510] and ktrD [BSU13500]) or yrdP [BSU26640]
   Rhea 28490, 28493; MetaNetX MNXR100951

20. Inositol transport in via proton symport
   H+ [extracellular space] + Myo-Inositol [extracellular space] -> H+ [cytosol] + Myo-Inositol [cytosol]
   Genes: iolT [BSU06230] or iolF [BSU39710]
   MetaNetX MNXR100841

21. Nicotinic acid transport
   Nicotinate [extracellular space] -> Nicotinate [cytosol]
   MetaNetX MNXR101808

22. D mannose transport in via proton symport
   H+ [extracellular space] + D-Mannose [extracellular space] -> H+ [cytosol] + D-Mannose [cytosol]
   Genes: glcP [BSU10520]
   MetaNetX MNXR101403

23. L lactate reversible transport via proton symport
   H+ [extracellular space] + L-Lactate [extracellular space] <-> H+ [cytosol] + L-Lactate [cytosol]
   Genes: lctP [BSU03060] or lutP [BSU34190]
   Rhea 29418, 29415; MetaNetX MNXR101277

24. O2 transport  diffusion
   O2 [extracellular space] <-> O2 [cytosol]
   MetaNetX MNXR102090

25. Sodium proton antiporter  HNA is 11
   H+ [extracellular space] + Sodium [cytosol] -> H+ [cytosol] + Sodium [extracellular space]
   Genes: mrpA [BSU31600] or khtU [BSU09850] or mrpB [BSU31610] or mrpC [BSU31620] or mrpD [BSU31630] or mrpE [BSU31640] or mrpF [BSU31650] or mrpG [BSU31660] or nhaC [BSU09680] or nhaK [BSU33420] or kefQ [BSU11640]
   Rhea 29422, 29420; MetaNetX MNXR101803

26. Ammonia reversible transport
   Ammonium [extracellular space] <-> Ammonium [cytosol]
   Genes: amtB [BSU36510]
   Rhea 28749, 28748; MetaNetX MNXR101950

27. L sorbose reversible transport
   L Sorbose [extracellular space] <-> L Sorbose [cytosol]
   MetaNetX MNXR104533

28. Phosphate reversible transport via symport
   H+ [extracellular space] + Phosphate [extracellular space] <-> H+ [cytosol] + Phosphate [cytosol]
   Genes: pitB [BSU12840]
   Rhea 29939, 29941; MetaNetX MNXR102872

29. Phosphate transport in/out via three Na+ symporter
   3 Sodium [extracellular space] + Phosphate [extracellular space] -> 3 Sodium [cytosol] + Phosphate [cytosol]
   Genes: yqeW [BSU25420]
   MetaNetX MNXR102874

30. Succinate transport via proton symport
   H+ [extracellular space] + Succinate [extracellular space] <-> H+ [cytosol] + Succinate [cytosol]
   Genes: maeS [BSU07570] or dctP [BSU04470]
   MetaNetX MNXR104622

31. Pantothenate reversible transport via proton symport
   H+ [extracellular space] + (R)-Pantothenate [extracellular space] <-> H+ [cytosol] + (R)-Pantothenate [cytosol]
   Genes: vbfA [BSU38240]
   MetaNetX MNXR103053

32. L proline reversible transport via proton symport
   H+ [extracellular space] + L-Proline [extracellular space] -> H+ [cytosol] + L-Proline [cytosol]
   Genes: opuE [BSU06660] or ytnA [BSU30530] or putP [BSU03220] or yodF [BSU19580]
   Rhea 28963, 28964; MetaNetX MNXR103211

33. Spermidine transport in via proton antiport
   H+ [extracellular space] + Spermidine [cytosol] -> H+ [cytosol] + Spermidine [extracellular space]
   Genes: blt [BSU26590]
   Rhea 28737, 28738; MetaNetX MNXR104497

34. Urea transport via facilitate diffusion
   Urea [extracellular space] <-> Urea [cytosol]
   Rhea 32802, 32799; MetaNetX MNXR105156

35. 4 aminobutyrate reversible transport in via proton symport
   4-Aminobutanoate [extracellular space] + H+ [extracellular space] -> 4-Aminobutanoate [cytosol] + H+ [cytosol]
   Genes: gabP [BSU06310]
   Rhea 28916, 28917; MetaNetX MNXR94994

36. Xanthosine transport in via proton symport
   H+ [extracellular space] + Xanthosine [extracellular space] <-> H+ [cytosol] + Xanthosine [cytosol]
   Genes: yxlA [BSU38710]
   Rhea 28940, 28942; MetaNetX MNXR105246

37. Uridine transport in via proton symport
   H+ [extracellular space] + Uridine [extracellular space] -> H+ [cytosol] + Uridine [cytosol]
   Genes: nupC [BSU39410] or yutK [BSU32180] or nupG [BSU39020]
   Rhea 29953, 29954; MetaNetX MNXR105166

38. Uracil transport in via proton symport
   H+ [extracellular space] + Uracil [extracellular space] <-> H+ [cytosol] + Uracil [cytosol]
   Genes: pyrP [BSU15480] or pucI [BSU36470]
   Rhea 29242, 29239; MetaNetX MNXR105148

Boundary reactions, extracellular space, leaves the system: Ethanolamine; Deoxyribose; D-Galactose; L-Arginine; Choline; D-Sorbitol; Methanol; Nicotinate.

Boundary reactions, extracellular space, both ways: Calcium.

Genes: maeS, yoaB, alaP, glnT, alsT, lysP, rocE, rocC, yxlA, cimH, yraO, glpF, rbsA, rbsB, rbsC, rbsD, pbuG, pbuO, ktrA, ktrB, ktrC, ktrD, yrdP, iolT, iolF, glcP, lctP, lutP, mrpA, khtU, mrpB, mrpC, mrpD, mrpE, mrpF, mrpG, nhaC, nhaK, kefQ, amtB, pitB, yqeW, dctP, vbfA, opuE, ytnA, putP, yodF, blt, gabP, nupC, yutK, nupG, pyrP, pucI

Subsystem: Transport, extracellular